A KEGG organism pathway
Organism: Lactococcus allomyrinae (Prokaryotes > Bacteria > Bacilli > Lactococcus) (part 5 of 5)
Projected from a reference pathway through KEGG orthologs, so not all of it need apply to this organism.

## Further reactions
Maltose <=> D-Glucose. Amylose + n D-Glucose <=> n Maltose (R05196, EC 2.4.1.25). Catalysed by 4-alpha-glucanotransferase: D7I46_00730, D7I46_08805.
Tetrahydrobiopterin <=> 7,8-Dihydrobiopterin. Tetrahydrobiopterin + NADP+ <=> 7,8-Dihydrobiopterin + NADPH + H+ (R11765, EC 1.5.1.3). Catalysed by dihydrofolate reductase: D7I46_04010.
Naringenin <=> Naringenin 7-O-beta-D-glucoside. Naringenin 7-O-beta-D-glucoside + H2O <=> Naringenin + beta-D-Glucose (R13081, EC 3.2.1.21). Catalysed by beta-glucosidase: D7I46_05760.
(S)-4-Hydroxymandelonitrile <=> Dhurrin. Dhurrin + H2O <=> (S)-4-Hydroxymandelonitrile + beta-D-Glucose (R10035, EC 3.2.1.21). Catalysed by beta-glucosidase: D7I46_05760.
Molybdoenzyme molybdenum cofactor <=> Guanylyl molybdenum cofactor. Molybdoenzyme molybdenum cofactor + GTP <=> Guanylyl molybdenum cofactor + Diphosphate (R11581, EC 2.7.7.77). Catalysed by molybdenum cofactor guanylyltransferase: D7I46_11045.
Propanoate <=> Propanoyl phosphate. ATP + Propanoate <=> ADP + Propanoyl phosphate (R01353, EC 2.7.2.1). Catalysed by acetate kinase: D7I46_08025, D7I46_08050.
D-Tagatose 6-phosphate <=> D-Tagatose 1,6-bisphosphate. D-Tagatose 6-phosphate + ATP <=> D-Tagatose 1,6-bisphosphate + ADP (R03236, EC 2.7.1.11). Catalysed by 6-phosphofructokinase 1: pfkA.
D-Tagatose 6-phosphate <=> D-Tagatose 1,6-bisphosphate. CTP + D-Tagatose 6-phosphate <=> CDP + D-Tagatose 1,6-bisphosphate (R03237, EC 2.7.1.11). Catalysed by 6-phosphofructokinase 1: pfkA.
D-Tagatose 6-phosphate <=> D-Tagatose 1,6-bisphosphate. UTP + D-Tagatose 6-phosphate <=> UDP + D-Tagatose 1,6-bisphosphate (R03238, EC 2.7.1.11). Catalysed by 6-phosphofructokinase 1: pfkA.
D-Tagatose 6-phosphate <=> D-Tagatose 1,6-bisphosphate. ITP + D-Tagatose 6-phosphate <=> IDP + D-Tagatose 1,6-bisphosphate (R03239, EC 2.7.1.11). Catalysed by 6-phosphofructokinase 1: pfkA.
myo-Inositol 4-phosphate <=> myo-Inositol. myo-Inositol 4-phosphate + H2O <=> myo-Inositol + Orthophosphate (R01186, EC 3.1.3.25). Catalysed by myo-inositol-1(or 4)-monophosphatase: D7I46_00080.
Agmatine <=> N-Carbamoylputrescine. Agmatine + H2O <=> N-Carbamoylputrescine + Ammonia (R01416, EC 3.5.3.12). Catalysed by agmatine deiminase: aguA (D7I46_10325).
Putrescine <=> N-Acetylputrescine. Acetyl-CoA + Putrescine <=> CoA + N-Acetylputrescine (R01154, EC 2.3.1.57). Catalysed by diamine N-acetyltransferase: D7I46_03090, D7I46_08100.
3,4-Dihydroxymandelaldehyde <=> 3,4-Dihydroxyphenylethyleneglycol. 3,4-Dihydroxyphenylethyleneglycol + NAD+ <=> 3,4-Dihydroxymandelaldehyde + NADH + H+ (R04880, EC 1.1.1.1). Catalysed by acetaldehyde dehydrogenase / alcohol dehydrogenase: D7I46_09095.
3'-Phosphoadenylyl sulfate <=> Adenylyl sulfate. 3'-Phosphoadenylyl sulfate + H2O <=> Adenylyl sulfate + Orthophosphate (R00508, EC 3.1.3.7). Catalysed by bifunctional oligoribonuclease and PAP phosphatase NrnA: D7I46_01700.
UDP-L-arabinose <=> UDP-L-arabinofuranose (R09009, EC 5.4.99.9). Catalysed by UDP-galactopyranose mutase: glf.
sn-Glycerol 3-phosphate <=> Glycerone phosphate. sn-Glycerol 3-phosphate + NAD+ <=> Glycerone phosphate + NADH + H+ (R00842, EC 1.1.1.94). Catalysed by glycerol-3-phosphate dehydrogenase (NAD(P)+): D7I46_03160.
sn-Glycerol 3-phosphate <=> Glycerone phosphate. sn-Glycerol 3-phosphate + NADP+ <=> Glycerone phosphate + NADPH + H+ (R00844, EC 1.1.1.94). Catalysed by glycerol-3-phosphate dehydrogenase (NAD(P)+): D7I46_03160.
sn-Glycerol 3-phosphate <=> Glycerol. ATP + Glycerol <=> ADP + sn-Glycerol 3-phosphate (R00847, EC 2.7.1.30). Catalysed by glycerol kinase: glpK (D7I46_03035).
sn-Glycerol 3-phosphate <=> Glycerone phosphate. sn-Glycerol 3-phosphate + FAD <=> Glycerone phosphate + FADH2 (R00848, EC 1.1.5.3). Catalysed by glycerol-3-phosphate dehydrogenase: D7I46_03030.
sn-Glycerol 3-phosphate <=> 1-Acyl-sn-glycerol 3-phosphate. Acyl phosphate + sn-Glycerol 3-phosphate <=> 1-Acyl-sn-glycerol 3-phosphate + Orthophosphate (R12241, EC 2.3.1.275). Catalysed by acyl phosphate:glycerol-3-phosphate acyltransferase: plsY (D7I46_04675).
1,2-Diacyl-sn-glycerol <=> Phosphatidate. ATP + 1,2-Diacyl-sn-glycerol <=> ADP + Phosphatidate (R02240, EC 2.7.1.107). Catalysed by diacylglycerol kinase (ATP): D7I46_12670.
1,2-Diacyl-sn-glycerol <=> 1,2-Diacyl-3-alpha-D-glucosyl-sn-glycerol. UDP-glucose + 1,2-Diacyl-sn-glycerol <=> UDP + 1,2-Diacyl-3-alpha-D-glucosyl-sn-glycerol (R10850, EC 2.4.1.337). Catalysed by 1,2-diacylglycerol 3-alpha-glucosyltransferase: D7I46_08995.
1,2-Diacyl-3-alpha-D-glucosyl-sn-glycerol <=> alpha-Kojibiosyldiacylglycerol. UDP-glucose + 1,2-Diacyl-3-alpha-D-glucosyl-sn-glycerol <=> UDP + alpha-Kojibiosyldiacylglycerol (R05164, EC 2.4.1.208). Catalysed by 1,2-diacylglycerol-3-alpha-glucose alpha-1,2-glucosyltransferase: D7I46_08990.
N-Acetyl-D-glucosamine 6-phosphate <=> D-Glucosamine 6-phosphate. N-Acetyl-D-glucosamine 6-phosphate + H2O <=> D-Glucosamine 6-phosphate + Acetate (R02059, EC 3.5.1.25). Catalysed by N-acetylglucosamine-6-phosphate deacetylase: nagA (D7I46_03175).
N-Acetyl-D-glucosamine 6-phosphate <=> N-Acetylmuramic acid 6-phosphate. (R)-Lactate + N-Acetyl-D-glucosamine 6-phosphate <=> N-Acetylmuramic acid 6-phosphate + H2O (R08555, EC 4.2.1.126). Catalysed by N-acetylmuramic acid 6-phosphate etherase: murQ (D7I46_06550).
Globotriaosylceramide <=> Globoside. H2O + Globoside <=> N-Acetyl-D-galactosamine + Globotriaosylceramide (R05963, EC 3.2.1.52). Catalysed by hexosaminidase: D7I46_02485.
GM3 <=> GM2. GM2 + H2O <=> GM3 + N-Acetyl-D-galactosamine (R06004, EC 3.2.1.52). Catalysed by hexosaminidase: D7I46_02485.
CDP-diacylglycerol <=> Phosphatidylglycerophosphate. CDP-diacylglycerol + sn-Glycerol 3-phosphate <=> CMP + Phosphatidylglycerophosphate (R01801, EC 2.7.8.5). Catalysed by CDP-diacylglycerol---glycerol-3-phosphate 3-phosphatidyltransferase: pgsA (D7I46_07820).
Cardiolipin <=> Phosphatidylglycerol. 2 Phosphatidylglycerol <=> Cardiolipin + Glycerol (R07390, EC 2.7.8.-). Catalysed by cardiolipin synthase A/B: cls (D7I46_04900).
D-Glucose 6-phosphate <=> D-Glucose. ATP + D-Glucose <=> ADP + D-Glucose 6-phosphate (R00299, EC 2.7.1.2). Catalysed by glucokinase: D7I46_08080.
D-Glucose 6-phosphate <=> D-Fructose 6-phosphate (R00771, EC 5.3.1.9). Catalysed by glucose-6-phosphate isomerase: D7I46_09165.
Lactosylceramide sulfate <=> Gangliotriaosylceramide-II3 sulfate. Gangliotriaosylceramide-II3 sulfate + H2O <=> Lactosylceramide sulfate + N-Acetyl-D-galactosamine (R12963, EC 3.2.1.52). Catalysed by hexosaminidase: D7I46_02485.
Cys-Gly <=> Glycine + L-Cysteine. Cys-Gly + H2O <=> L-Cysteine + Glycine (R00899, EC 3.4.11.2). Catalysed by aminopeptidase N: D7I46_11760.
R-S-Cysteinylglycine <=> S-Substituted L-cysteine. R-S-Cysteinylglycine + H2O <=> S-Substituted L-cysteine + Glycine (R04951, EC 3.4.11.2). Catalysed by aminopeptidase N: D7I46_11760.
Glutathione disulfide <=> Glutathione. 2 Glutathione + NADP+ <=> Glutathione disulfide + NADPH + H+ (R00115, EC 1.8.1.7). Catalysed by glutathione reductase (NADPH): D7I46_05430.
Glutathione disulfide <=> Glutathione. Hydrogen peroxide + 2 Glutathione <=> Glutathione disulfide + 2 H2O (R00274, EC 1.11.1.9). Catalysed by glutathione peroxidase: D7I46_02905.
4-Hydroxy-2-oxoglutarate <=> Glyoxylate. 4-Hydroxy-2-oxoglutarate <=> Pyruvate + Glyoxylate (R00470, EC 4.1.3.42). Catalysed by 2-dehydro-3-deoxyphosphogluconate aldolase / (4S)-4-hydroxy-2-oxoglutarate aldolase: eda.
L-Asparagine <=> L-Aspartate. L-Asparagine + H2O <=> L-Aspartate + Ammonia (R00485, EC 3.5.1.1). Catalysed by L-asparaginase: D7I46_01705.
L-Asparagine <=> L-Aspartate. ATP + L-Aspartate + L-Glutamine + H2O <=> AMP + Diphosphate + L-Asparagine + L-Glutamate (R00578, EC 6.3.5.4). Catalysed by asparagine synthase (glutamine-hydrolysing): asnB (D7I46_09765), D7I46_12250.
ITP <=> IMP. ITP + H2O <=> IMP + Diphosphate (R00720, EC 3.6.1.66). Catalysed by XTP/dITP diphosphohydrolase: D7I46_04300.
Ethanol <=> Acetaldehyde. Ethanol + NAD+ <=> Acetaldehyde + NADH + H+ (R00754, EC 1.1.1.1). Catalysed by acetaldehyde dehydrogenase / alcohol dehydrogenase: D7I46_09095.
D-Ribose <=> D-Ribose 5-phosphate. ATP + D-Ribose <=> ADP + D-Ribose 5-phosphate (R01051, EC 2.7.1.15). Catalysed by ribokinase: rbsK (D7I46_06055).
ADP-ribose <=> D-Ribose 5-phosphate. ADP-ribose + H2O <=> AMP + D-Ribose 5-phosphate (R01054, EC 3.6.1.13, 3.6.1.-). Catalysed by ADP-ribose diphosphatase: D7I46_07445.
Butanal <=> Butanoyl-CoA. Butanal + CoA + NAD+ <=> Butanoyl-CoA + NADH + H+ (R01172, EC 1.2.1.10). Catalysed by acetaldehyde dehydrogenase / alcohol dehydrogenase: D7I46_09095.
L-Asparagine <=> 2-Oxosuccinamate. L-Asparagine + 2-Oxo acid <=> 2-Oxosuccinamate + L-Amino acid (R01346, EC 2.6.1.14). Catalysed by asparagine---oxo-acid transaminase: D7I46_07120.
Acyl-[acyl-carrier protein] <=> trans-2,3-Dehydroacyl-[acyl-carrier protein]. Acyl-[acyl-carrier protein] + NADP+ <=> trans-2,3-Dehydroacyl-[acyl-carrier protein] + NADPH + H+ (R01404, EC 1.3.1.10). Catalysed by enoyl-[acyl-carrier protein] reductase I: fabI.
1,4-beta-D-Xylan <=> D-Xylose. D-Xylose + 1,4-beta-D-Xylan <=> 1,4-beta-D-Xylan + H2O (R01433, EC 3.2.1.37). Catalysed by xylan 1,4-beta-xylosidase: D7I46_03000.
D-Xylose <=> D-Xylulose (R01432, EC 5.3.1.5). Catalysed by xylose isomerase: xylA.
Cob(I)alamin <=> Cobamide coenzyme. ATP + Cob(I)alamin <=> Triphosphate + Cobamide coenzyme (R01492, EC 2.5.1.17). Catalysed by cob(I)alamin adenosyltransferase: D7I46_08675.
(R)-S-Lactoylglutathione <=> (R)-Lactate. (R)-S-Lactoylglutathione + H2O <=> Glutathione + (R)-Lactate (R01736, EC 3.1.2.6). Catalysed by hydroxyacylglutathione hydrolase: D7I46_00050.
O-Acetyl-L-homoserine <=> L-Homoserine. Acetyl-CoA + L-Homoserine <=> CoA + O-Acetyl-L-homoserine (R01776, EC 2.3.1.31). Catalysed by homoserine O-succinyltransferase/O-acetyltransferase: D7I46_07675.
O-Acetyl-L-homoserine <=> L-Homocysteine. O-Acetyl-L-homoserine + Thiosulfate + Thioredoxin + H+ <=> L-Homocysteine + Sulfite + Thioredoxin disulfide + Acetate (R02026). Catalysed by cystathionine gamma-synthase: D7I46_07670.
D-Mannitol 1-phosphate <=> D-Fructose 6-phosphate. D-Mannitol 1-phosphate + NAD+ <=> D-Fructose 6-phosphate + NADH + H+ (R00758, EC 1.1.1.17). Catalysed by mannitol-1-phosphate 5-dehydrogenase: D7I46_10205.
(S)-Lactaldehyde <=> Methylglyoxal. (S)-Lactaldehyde + NADP+ <=> Methylglyoxal + NADPH + H+ (R02260, EC 1.1.1.283). Catalysed by methylglyoxal/glyoxal reductase: D7I46_12155.
Nicotinamide-beta-riboside <=> Nicotinamide. Nicotinamide-beta-riboside + Orthophosphate <=> Nicotinamide + alpha-D-Ribose 1-phosphate (R02294, EC 2.4.2.1). Catalysed by purine-nucleoside phosphorylase: deoD.
Nicotinamide D-ribonucleotide <=> NAD+. ATP + Nicotinamide D-ribonucleotide <=> Diphosphate + NAD+ (R00137, EC 2.7.7.1, 2.7.7.18). Catalysed by nicotinate-nucleotide adenylyltransferase: D7I46_03645, D7I46_11285; HTH-type transcriptional regulator, transcriptional repressor of NAD biosynthesis genes: D7I46_07905.
Nicotinamide-beta-riboside <=> Nicotinamide D-ribonucleotide. ATP + Nicotinamide-beta-riboside <=> ADP + Nicotinamide D-ribonucleotide (R02324, EC 2.7.1.22). Catalysed by HTH-type transcriptional regulator, transcriptional repressor of NAD biosynthesis genes: D7I46_07905.
Deoxycytidine <=> Deoxyuridine. Deoxycytidine + H2O <=> Deoxyuridine + Ammonia (R02485, EC 3.5.4.5). Catalysed by cytidine deaminase: D7I46_02720.
Deoxyuridine <=> dUMP. ATP + Deoxyuridine <=> ADP + dUMP (R02099, EC 2.7.1.21). Catalysed by thymidine kinase: D7I46_00340.
Deoxyuridine <=> Uracil. Deoxyuridine + Orthophosphate <=> Uracil + 2-Deoxy-D-ribose 1-phosphate (R02484, EC 2.4.2.2, 2.4.2.1). Catalysed by pyrimidine-nucleoside phosphorylase: D7I46_02705; purine-nucleoside phosphorylase: deoD.
(R)-S-Lactoylglutathione <=> Methylglyoxal. (R)-S-Lactoylglutathione <=> Glutathione + Methylglyoxal (R02530, EC 4.4.1.5). Catalysed by lactoylglutathione lyase: D7I46_10305, D7I46_10890.
Mannitol <=> D-Mannitol 1-phosphate. Protein N(pi)-phospho-L-histidine + Mannitol <=> Protein histidine + D-Mannitol 1-phosphate (R02704, EC 2.7.1.197). Catalysed by mannitol PTS system EIIA component: D7I46_10200; mannitol PTS system EIICBA or EIICB component: D7I46_10190.
beta-D-Fructose 6-phosphate <=> alpha-D-Glucose 6-phosphate. alpha-D-Glucose 6-phosphate <=> beta-D-Fructose 6-phosphate (R02740, EC 5.3.1.9). Catalysed by glucose-6-phosphate isomerase: D7I46_09165.
2-Deoxy-D-ribose 1-phosphate <=> 2-Deoxy-D-ribose 5-phosphate (R02749, EC 5.4.2.7). Catalysed by phosphopentomutase: D7I46_05090.
2-Deoxy-D-ribose 5-phosphate <=> D-Glyceraldehyde 3-phosphate. 2-Deoxy-D-ribose 5-phosphate <=> D-Glyceraldehyde 3-phosphate + Acetaldehyde (R01066, EC 4.1.2.4). Catalysed by deoxyribose-phosphate aldolase: deoC (D7I46_02715).
2-Deoxy-D-ribose 5-phosphate <=> Deoxyribose. 2-Deoxy-D-ribose 5-phosphate + ADP <=> Deoxyribose + ATP (R02750, EC 2.7.1.15). Catalysed by ribokinase: rbsK.
3-Oxoacyl-[acyl-carrier protein] <=> (3R)-3-Hydroxyacyl-[acyl-carrier protein]. (3R)-3-Hydroxyacyl-[acyl-carrier protein] + NADP+ <=> 3-Oxoacyl-[acyl-carrier protein] + NADPH + H+ (R02767, EC 1.1.1.100). Catalysed by 3-oxoacyl-[acyl-carrier protein] reductase: fabG, D7I46_01980.
(3R)-3-Hydroxyacyl-[acyl-carrier protein] <=> trans-2,3-Dehydroacyl-[acyl-carrier protein]. (3R)-3-Hydroxyacyl-[acyl-carrier protein] <=> trans-2,3-Dehydroacyl-[acyl-carrier protein] + H2O (R10208, EC 4.2.1.59). Catalysed by 3-hydroxyacyl-[acyl-carrier-protein] dehydratase: fabZ.
UDP-N-acetylmuramoyl-L-alanine <=> UDP-N-acetylmuramoyl-L-alanyl-D-glutamate. ATP + UDP-N-acetylmuramoyl-L-alanine + D-Glutamate <=> ADP + Orthophosphate + UDP-N-acetylmuramoyl-L-alanyl-D-glutamate (R02783, EC 6.3.2.9). Catalysed by UDP-N-acetylmuramoylalanine--D-glutamate ligase: D7I46_05795.
UDP-N-acetylmuramoyl-L-alanyl-D-glutamate <=> UDP-N-acetylmuramoyl-L-alanyl-gamma-D-glutamyl-L-lysine. ATP + UDP-N-acetylmuramoyl-L-alanyl-D-glutamate + L-Lysine <=> ADP + Orthophosphate + UDP-N-acetylmuramoyl-L-alanyl-gamma-D-glutamyl-L-lysine (R02786, EC 6.3.2.7). Catalysed by UDP-N-acetylmuramoyl-L-alanyl-D-glutamate-L-lysine ligase: murE (D7I46_06865).
UDP-N-acetylmuramoyl-L-alanyl-gamma-D-glutamyl-L-lysine <=> UDPMurNAc(oyl-L-Ala-D-gamma-Glu-L-Lys-D-Ala-D-Ala). ATP + UDP-N-acetylmuramoyl-L-alanyl-gamma-D-glutamyl-L-lysine + D-Alanyl-D-alanine <=> ADP + Orthophosphate + UDPMurNAc(oyl-L-Ala-D-gamma-Glu-L-Lys-D-Ala-D-Ala) (R04573, EC 6.3.2.10). Catalysed by UDP-N-acetylmuramoyl-tripeptide--D-alanyl-D-alanine ligase: D7I46_12195.
UDPMurNAc(oyl-L-Ala-D-gamma-Glu-L-Lys-D-Ala-D-Ala) <=> MurAc(oyl-L-Ala-D-gamma-Glu-L-Lys-D-Ala-D-Ala)-diphospho-undecaprenol. UDPMurNAc(oyl-L-Ala-D-gamma-Glu-L-Lys-D-Ala-D-Ala) + di-trans,poly-cis-Undecaprenyl phosphate <=> UMP + MurAc(oyl-L-Ala-D-gamma-Glu-L-Lys-D-Ala-D-Ala)-diphospho-undecaprenol (R05629, EC 2.7.8.13). Catalysed by phospho-N-acetylmuramoyl-pentapeptide-transferase: D7I46_05290.
MurAc(oyl-L-Ala-D-gamma-Glu-L-Lys-D-Ala-D-Ala)-diphospho-undecaprenol <=> Undecaprenyl-diphospho-N-acetylmuramoyl-(N-acetylglucosamine)-L-alanyl-gamma-D-glutamyl-L-lysyl-D-alanyl-D-alanine. MurAc(oyl-L-Ala-D-gamma-Glu-L-Lys-D-Ala-D-Ala)-diphospho-undecaprenol + UDP-N-acetyl-alpha-D-glucosamine <=> Undecaprenyl-diphospho-N-acetylmuramoyl-(N-acetylglucosamine)-L-alanyl-gamma-D-glutamyl-L-lysyl-D-alanyl-D-alanine + UDP (R05662, EC 2.4.1.227). Catalysed by UDP-N-acetylglucosamine--N-acetylmuramyl-(pentapeptide) pyrophosphoryl-undecaprenol N-acetylglucosamine transferase: murG.
Undecaprenyl-diphospho-N-acetylmuramoyl-(N-acetylglucosamine)-L-alanyl-gamma-D-glutamyl-L-lysyl-D-alanyl-D-alanine <=> Undecaprenyl-diphospho-N-acetylmuramoyl-(N-acetylglucosamine)-L-alanyl-D-isoglutaminyl-L-lysyl-D-alanyl-D-alanine. ATP + Undecaprenyl-diphospho-N-acetylmuramoyl-(N-acetylglucosamine)-L-alanyl-gamma-D-glutamyl-L-lysyl-D-alanyl-D-alanine + Ammonia <=> ADP + Orthophosphate + Undecaprenyl-diphospho-N-acetylmuramoyl-(N-acetylglucosamine)-L-alanyl-D-isoglutaminyl-L-lysyl-D-alanyl-D-alanine (R05030, EC 6.3.5.13). Catalysed by lipid II isoglutaminyl synthase (glutamine-hydrolysing): D7I46_03675; lipid II isoglutaminyl synthase (glutamine-hydrolysing): D7I46_03685.
XTP <=> Xanthosine 5'-phosphate. XTP + H2O <=> Xanthosine 5'-phosphate + Diphosphate (R02720, EC 3.6.1.66). Catalysed by XTP/dITP diphosphohydrolase: D7I46_04300.
Pantetheine <=> Pantetheine 4'-phosphate. ATP + Pantetheine <=> ADP + Pantetheine 4'-phosphate (R02971, EC 2.7.1.33). Catalysed by type I pantothenate kinase: D7I46_02695.
3-Mercaptolactate <=> Mercaptopyruvate. 3-Mercaptolactate + NAD+ <=> Mercaptopyruvate + NADH + H+ (R03104, EC 1.1.1.27). Catalysed by L-lactate dehydrogenase: D7I46_03190.
UDP-N-acetylmuramoyl-L-alanine <=> UDP-N-acetylmuramate. ATP + UDP-N-acetylmuramate + L-Alanine <=> ADP + Orthophosphate + UDP-N-acetylmuramoyl-L-alanine (R03193, EC 6.3.2.8). Catalysed by UDP-N-acetylmuramate--alanine ligase: D7I46_08155.
O-Acetyl-L-homoserine <=> L-Cystathionine. O-Acetyl-L-homoserine + L-Cysteine <=> L-Cystathionine + Acetate (R03217, EC 2.5.1.48). Catalysed by cystathionine gamma-synthase: D7I46_07670.
2-Carboxy-2,5-dihydro-5-oxofuran-2-acetate <=> 2-Oxo-2,3-dihydrofuran-5-acetate. 2-Carboxy-2,5-dihydro-5-oxofuran-2-acetate <=> 2-Oxo-2,3-dihydrofuran-5-acetate + CO2 (R03470, EC 4.1.1.44). Catalysed by 4-carboxymuconolactone decarboxylase: D7I46_07850.
2',3'-Cyclic AMP <=> 3'-AMP. 2',3'-Cyclic AMP + H2O <=> 3'-AMP (R03537, EC 3.1.4.16). Catalysed by 2',3'-cyclic-nucleotide 2'-phosphodiesterase / 3'-nucleotidase: D7I46_11755.
3'-AMP <=> Adenosine. 3'-AMP + H2O <=> Adenosine + Orthophosphate (R01562, EC 3.1.3.6). Catalysed by 2',3'-cyclic-nucleotide 2'-phosphodiesterase / 3'-nucleotidase: D7I46_11755.
2',3'-Cyclic UMP <=> 3'-UMP. 2',3'-Cyclic UMP + H2O <=> 3'-UMP (R03538, EC 3.1.4.16). Catalysed by 2',3'-cyclic-nucleotide 2'-phosphodiesterase / 3'-nucleotidase: D7I46_11755.
3'-UMP <=> Uridine. 3'-UMP + H2O <=> Uridine + Orthophosphate (R01877, EC 3.1.3.6). Catalysed by 2',3'-cyclic-nucleotide 2'-phosphodiesterase / 3'-nucleotidase: D7I46_11755.
Carbamate <=> Carbamoyl phosphate. ATP + Carbamate <=> ADP + Carbamoyl phosphate (R01395, EC 2.7.2.2, 6.3.5.5). Catalysed by carbamate kinase: arcC; carbamoyl-phosphate synthase small subunit: D7I46_05830.
L-Selenocysteine <=> L-Alanine + Hydrogen selenide. L-Selenocysteine + Reduced acceptor <=> Hydrogen selenide + L-Alanine + Acceptor (R03599, EC 4.4.1.16). Catalysed by cysteine desulfurase / selenocysteine lyase: D7I46_06780.
Glutaminyl-tRNA <=> L-Glutamyl-tRNA(Gln). Glutaminyl-tRNA + L-Glutamate + Orthophosphate + ADP <=> L-Glutamyl-tRNA(Gln) + L-Glutamine + ATP + H2O (R03905, EC 6.3.5.7). Catalysed by aspartyl-tRNA(Asn)/glutamyl-tRNA(Gln) amidotransferase subunit A: gatA (D7I46_10850); aspartyl-tRNA(Asn)/glutamyl-tRNA(Gln) amidotransferase subunit B: gatB (D7I46_10855); aspartyl-tRNA(Asn)/glutamyl-tRNA(Gln) amidotransferase subunit C: gatC (D7I46_10845).
L-Glutamyl-tRNA(Gln) <=> L-Glutamate. ATP + L-Glutamate + tRNA(Gln) <=> AMP + Diphosphate + L-Glutamyl-tRNA(Gln) (R03651, EC 6.1.1.24). Catalysed by nondiscriminating glutamyl-tRNA synthetase: D7I46_08250.
2',3'-Cyclic CMP <=> 3'-CMP. 2',3'-Cyclic CMP + H2O <=> 3'-CMP (R03929, EC 3.1.4.16). Catalysed by 2',3'-cyclic-nucleotide 2'-phosphodiesterase / 3'-nucleotidase: D7I46_11755.
3'-CMP <=> Cytidine. 3'-CMP + H2O <=> Cytidine + Orthophosphate (R02370, EC 3.1.3.6). Catalysed by 2',3'-cyclic-nucleotide 2'-phosphodiesterase / 3'-nucleotidase: D7I46_11755.
Globoside <=> alpha-D-Galactosyl-(1->4)-beta-D-galactosyl-(1->4)-beta-D-glucosyl-(1<->1)-ceramide. alpha-D-Galactosyl-(1->4)-beta-D-galactosyl-(1->4)-beta-D-glucosyl-(1<->1)-ceramide + N-Acetyl-D-galactosamine <=> Globoside + H2O (R04184, EC 3.2.1.52). Catalysed by hexosaminidase: D7I46_02485.
N-Acetyl-D-galactosaminyl-(N-acetylneuraminyl)-D-galactosyl-D-glucosylceramide <=> GM3. N-Acetyl-D-galactosaminyl-(N-acetylneuraminyl)-D-galactosyl-D-glucosylceramide + H2O <=> GM3 + N-Acetyl-D-galactosamine (R04586, EC 3.2.1.52). Catalysed by hexosaminidase: D7I46_02485.
L-Selenocysteine <=> L-Selenocystathionine. O-Phosphorylhomoserine + L-Selenocysteine <=> L-Selenocystathionine + Orthophosphate (R04944, EC 2.5.1.48). Catalysed by cystathionine gamma-synthase: D7I46_07670.
L-Selenocystathionine <=> Selenohomocysteine. L-Selenocystathionine + H2O <=> Selenohomocysteine + Ammonia + Pyruvate (R04941, EC 4.4.1.13). Catalysed by cysteine-S-conjugate beta-lyase: D7I46_02535; cysteine-S-conjugate beta-lyase: D7I46_07665.
Selenohomocysteine <=> L-Selenomethionine. Selenohomocysteine + 5-Methyltetrahydropteroyltri-L-glutamate <=> L-Selenomethionine + Tetrahydropteroyltri-L-glutamate (R09365, EC 2.1.1.14). Catalysed by 5-methyltetrahydropteroyltriglutamate--homocysteine methyltransferase: D7I46_04160.
L-Selenocysteine <=> L-Selenocystathionine. O-Succinyl-L-homoserine + L-Selenocysteine <=> L-Selenocystathionine + Succinate (R04946, EC 2.5.1.48). Catalysed by cystathionine gamma-synthase: D7I46_07670.
GA2 <=> Lactosylceramide. GA2 + H2O <=> Lactosylceramide + N-Acetyl-D-galactosamine (R03492, EC 3.2.1.52). Catalysed by hexosaminidase: D7I46_02485.
2',3'-Cyclic GMP <=> Guanosine 3'-phosphate. 2',3'-Cyclic GMP + H2O <=> Guanosine 3'-phosphate (R05135, EC 3.1.4.16). Catalysed by 2',3'-cyclic-nucleotide 2'-phosphodiesterase / 3'-nucleotidase: D7I46_11755.
Guanosine 3'-phosphate <=> Guanosine. Guanosine 3'-phosphate + H2O <=> Guanosine + Orthophosphate (R02148, EC 3.1.3.6). Catalysed by 2',3'-cyclic-nucleotide 2'-phosphodiesterase / 3'-nucleotidase: D7I46_11755.
trans-3-Chloroallyl aldehyde <=> trans-3-Chloro-2-propene-1-ol. trans-3-Chloro-2-propene-1-ol + NAD+ <=> trans-3-Chloroallyl aldehyde + NADH + H+ (R05233, EC 1.1.1.1). Catalysed by acetaldehyde dehydrogenase / alcohol dehydrogenase: D7I46_09095.
cis-3-Chloroallyl aldehyde <=> cis-3-Chloro-2-propene-1-ol. cis-3-Chloro-2-propene-1-ol + NAD+ <=> cis-3-Chloroallyl aldehyde + NADH + H+ (R05234, EC 1.1.1.1). Catalysed by acetaldehyde dehydrogenase / alcohol dehydrogenase: D7I46_09095.
Chloroacetic acid <=> Glycolate. Chloroacetic acid + H2O <=> Glycolate + Hydrochloric acid (R05287, EC 3.8.1.2). Catalysed by 2-haloacid dehalogenase: D7I46_02385.
(R)-Lipoate <=> Lipoyl-AMP. ATP + (R)-Lipoate <=> Diphosphate + Lipoyl-AMP (R07770, EC 6.3.1.20). Catalysed by lipoate---protein ligase: D7I46_10275.
N-Acetyl-D-galactosamine <=> N-Acetyl-D-galactosamine 6-phosphate. N-Acetyl-D-galactosamine + Protein N(pi)-phospho-L-histidine <=> N-Acetyl-D-galactosamine 6-phosphate + Protein histidine (R08366, EC 2.7.1.-). Catalysed by N-acetylgalactosamine PTS system EIIA component: D7I46_09025.
D-Galactosamine <=> D-Galactosamine 6-phosphate. D-Galactosamine + Protein N(pi)-phospho-L-histidine <=> D-Galactosamine 6-phosphate + Protein histidine (R08367, EC 2.7.1.-). Catalysed by N-acetylgalactosamine PTS system EIIA component: D7I46_09025; galactosamine PTS system EIIB component: D7I46_09040; galactosamine PTS system EIIC component: D7I46_09035; galactosamine PTS system EIID component: D7I46_09030.
Linamarin <=> Acetone cyanohydrin. Linamarin + H2O <=> Acetone cyanohydrin + beta-D-Glucose (R10040, EC 3.2.1.21). Catalysed by beta-glucosidase: D7I46_05760.
(S)-2-Aminobutanoate <=> 2-Oxobutanoate. (S)-2-Aminobutanoate + 2-Oxoglutarate <=> 2-Oxobutanoate + L-Glutamate (R10991, EC 2.6.1.42). Catalysed by branched-chain amino acid aminotransferase: D7I46_04335.
(R)-Lipoate <=> Enzyme N6-(lipoyl)lysine. ATP + (R)-Lipoate + [Lipoyl-carrier protein]-L-lysine <=> Protein N6-(lipoyl)lysine + AMP + Diphosphate (R11143, EC 6.3.1.20). Catalysed by lipoate---protein ligase: D7I46_10275.
Acyl-[acyl-carrier protein] <=> Acyl phosphate. Acyl-[acyl-carrier protein] + Orthophosphate <=> Acyl phosphate + Acyl-carrier protein (R12240, EC 2.3.1.274). Catalysed by phosphate acyltransferase: plsX (D7I46_10365).
(R)-Lipoate <=> Lipoylprotein. ATP + (R)-Lipoate + Glycine cleavage system H <=> Lipoylprotein + AMP + Diphosphate (R12433, EC 6.3.1.20). Catalysed by lipoate---protein ligase: D7I46_10275.
Dihydrolipoate <=> Dihydrolipoyl-AMP. ATP + Dihydrolipoate <=> Dihydrolipoyl-AMP + Diphosphate (R12434). Catalysed by lipoate---protein ligase: D7I46_10275.
Daidzin <=> Daidzein. Daidzin + H2O <=> Daidzein + beta-D-Glucose (R13051, EC 3.2.1.21). Catalysed by beta-glucosidase: D7I46_05760.
Acyl-[acyl-carrier protein] + Malonyl-[acyl-carrier protein] <=> 3-Oxoacyl-[acyl-carrier protein] + CO2 + Acyl-carrier protein (R02768, EC 2.3.1.179). Catalysed by 3-oxoacyl-[acyl-carrier-protein] synthase II: fabF.

## Other genes on the map
D7I46_12175: penicillin-binding protein 2 [K00687]
atpB (D7I46_06685): F0F1 ATP synthase subunit A [K02108]
atpF (D7I46_06680): ATP synthase F0 subunit B [K02109]
D7I46_06690: F0F1 ATP synthase subunit C [K02110]
atpD (D7I46_06660): F0F1 ATP synthase subunit beta [K02112; EC 7.1.2.2, 7.2.2.1]
D7I46_06675: F0F1 ATP synthase subunit delta [K02113]
D7I46_06655: F0F1 ATP synthase subunit epsilon [K02114]
D7I46_06665: F0F1 ATP synthase subunit gamma [K02115]
D7I46_05725: glucosamine-6-phosphate deaminase [K02564; EC 3.5.99.6]
D7I46_09020: glucosamine-6-phosphate deaminase [K02564; EC 3.5.99.6]
D7I46_12475: penicillin-binding protein [K03693]
D7I46_05580: NAD(P)/FAD-dependent oxidoreductase [K03885; EC 1.6.5.9]
D7I46_05585: NAD(P)/FAD-dependent oxidoreductase [K03885; EC 1.6.5.9]
D7I46_00055: penicillin-binding protein [K05366; EC 2.4.99.28, 3.4.16.4]
D7I46_09995: D-alanyl-D-alanine carboxypeptidase [K07258; EC 3.4.16.4]
D7I46_04965: D-alanyl-D-alanine carboxypeptidase family protein [K07260; EC 3.4.17.14]
D7I46_08845: PBP1A family penicillin-binding protein [K12555; EC 2.4.99.28, 3.4.16.4]
D7I46_05295: penicillin-binding protein [K12556]
D7I46_06450: DoxX family protein [K16937; EC 1.8.5.2]
D7I46_06470: DoxX family protein [K16937; EC 1.8.5.2]

Name of this pathway: Metabolic pathways - Lactococcus allomyrinae
KEGG pathway lact01100

## Modules complete in this genome
Valine/isoleucine biosynthesis, pyruvate => valine / 2-oxobutanoate => isoleucine (M00019)
Cysteine biosynthesis, serine => cysteine (M00021)
Tetrahydrofolate biosynthesis, GTP => THF (M00126)
C10-C20 isoprenoid biosynthesis, bacteria (M00364)
Histidine biosynthesis, PRPP => histidine (M00026)
Ornithine biosynthesis, glutamate => ornithine (M00028)
Glucuronate degradation, glucuronate => pyruvate + glyceraldehyde-3P (M00061)
C1-unit interconversion, prokaryotes (M00140)
Glycolysis, core module involving three-carbon compounds (M00002)
PRPP biosynthesis, ribose-5P => PRPP (M00005)
Pentose phosphate pathway, oxidative phase, glucose-6P => ribulose-5P (M00006)
Glycolysis (Embden-Meyerhof pathway), glucose => pyruvate (M00001)
Menaquinone biosynthesis, chorismate (+ polyprenyl-PP) => menaquinol (M00116)
Proline biosynthesis, glutamate => proline (M00015)
Methionine biosynthesis, aspartate => homoserine => methionine (M00017)
Threonine biosynthesis, aspartate => homoserine => threonine (M00018)
Coenzyme A biosynthesis, pantothenate => CoA (M00120)
Galactose degradation, Leloir pathway, galactose => alpha-D-glucose-1P (M00632)
UDP-Gal biosynthesis, Gal => UDP-Gal (M00554)
Isoleucine biosynthesis, threonine => 2-oxobutanoate => isoleucine (M00570)
Phosphate acetyltransferase-acetate kinase pathway, acetyl-CoA => acetate (M00579)
Leucine biosynthesis, 2-oxoisovalerate => 2-oxoisocaproate (M00432)
Fatty acid biosynthesis, initiation (M00082)
Fatty acid biosynthesis, elongation (M00083)
Pyruvate oxidation, pyruvate => acetyl-CoA (M00307)
Arginine biosynthesis, ornithine => arginine (M00844)
dTDP-L-Rha biosynthesis, Glc-1P => dTDP-L-Rha (M00793)
Glycogen biosynthesis, glucose-1P => glycogen/starch (M00854)
Molybdenum cofactor biosynthesis, GTP => molybdenum cofactor (M00880)
Thiamine salvage pathway, HMP/HET => TMP (M00899)
UDP-Galf biosynthesis, UDP-Glc => UDP-Galf (M01004)

## Related pathways
Glycolysis / Gluconeogenesis; Citrate cycle (TCA cycle); Pentose phosphate pathway; Pentose and glucuronate interconversions; Fructose and mannose metabolism; Galactose metabolism; Fatty acid biosynthesis; Fatty acid degradation; Ubiquinone and other terpenoid-quinone biosynthesis; Oxidative phosphorylation; Arginine biosynthesis; Purine metabolism; Pyrimidine metabolism; Alanine, aspartate and glutamate metabolism; Glycine, serine and threonine metabolism; Monobactam biosynthesis; Cysteine and methionine metabolism; Valine, leucine and isoleucine degradation; Valine, leucine and isoleucine biosynthesis; Lysine biosynthesis; Lysine degradation; Arginine and proline metabolism; Carbapenem biosynthesis; Histidine metabolism; Tyrosine metabolism; Phenylalanine metabolism; Benzoate degradation; Tryptophan metabolism; Phenylalanine, tyrosine and tryptophan biosynthesis; Novobiocin biosynthesis; Taurine and hypotaurine metabolism; Selenocompound metabolism; Cyanoamino acid metabolism; D-Amino acid metabolism; Glutathione metabolism; Starch and sucrose metabolism; Other glycan degradation; Amino sugar and nucleotide sugar metabolism; Streptomycin biosynthesis; Polyketide sugar unit biosynthesis; Acarbose and validamycin biosynthesis; O-Antigen nucleotide sugar biosynthesis; O-Antigen repeat unit biosynthesis; Exopolysaccharide biosynthesis; Peptidoglycan biosynthesis; Teichoic acid biosynthesis; Glycerolipid metabolism; Inositol phosphate metabolism; Glycerophospholipid metabolism; Sphingolipid metabolism; Pyruvate metabolism; Chloroalkane and chloroalkene degradation; Naphthalene degradation; Aminobenzoate degradation; Glyoxylate and dicarboxylate metabolism; Propanoate metabolism; Styrene degradation; Butanoate metabolism; C5-Branched dibasic acid metabolism; One carbon pool by folate; Methane metabolism; Thiamine metabolism; Riboflavin metabolism; Vitamin B6 metabolism; Nicotinate and nicotinamide metabolism; Pantothenate and CoA biosynthesis; Biotin metabolism; Lipoic acid metabolism; Folate biosynthesis; Porphyrin metabolism; Terpenoid backbone biosynthesis; Nitrogen metabolism; Sulfur metabolism; Degradation of flavonoids; Biosynthesis of various plant secondary metabolites
